One subsystem of SRR9274987.asm1 (Gibbons-Lab/2021_microbiome_course_data), a genome-scale metabolic model of an organism or community that the file does not name: 6 reactions and 5 genes.
The model file names no subsystems; reactions are grouped by the subsystem or pathway that their identifiers have in BiGG, VMH, KEGG or MetaCyc, so a group may be only a fragment of its pathway.

- ATP + D-Galactose => ADP + D-Galactose 6-phosphate + H+ in the cytosol. A6PAG, encoded by k141_77_42.
- ATP + Beta D-Galactose => ADP + D-Galactose 6-phosphate + H+ in the cytosol. A6PAG2, encoded by k141_77_42.
- ATP + Beta-D-fructose => ADP + D-Fructose 6-phosphate + H+ in the cytosol. ABFPT2, no gene assigned.
- D-Fructose 1-phosphate <=> Dihydroxyacetone phosphate + D-Glyceraldehyde in the cytosol. D Fructose 1 phosphate D glyceraldehyde 3 phosphate lyase (EC 4.1.2.13), encoded by k141_57_2.
- GTP + H+ + D-Mannose 1-phosphate => GDP-D-mannose + Diphosphate in the cytosol. Mannose 1 phosphate guanylyltransferase (EC 2.7.7.13), encoded by k141_65_15.
- NAD+ + D-Sorbitol => D-Fructose + H+ + NADH in the cytosol. D sorbitol dehydrogenase  D fructose producing (EC 1.1.1.14, 1.1.1.15), encoded by k141_82_28 or k141_82_32.

Subsystem: Fructose and mannose metabolism